Monobactam biosynthesis - Arthrobacter sp. ATCC 21022
KEGG pathway arz00261
Organism: Arthrobacter sp. ATCC 21022 (Prokaryotes > Bacteria > Actinomycetota > Paenarthrobacter)
Projected from a reference pathway through KEGG orthologs, so not all of it need apply to this organism.
Only part of this genome's gene assignments is listed here.
Class: Metabolism > Biosynthesis of other secondary metabolites

## Reactions
L-Aspartate => 4-Phospho-L-aspartate. ATP + L-Aspartate <=> ADP + 4-Phospho-L-aspartate (R00480, EC 2.7.2.4). Catalysed by aspartate kinase: AUT26_02885.
Sulfate => Adenylyl sulfate. ATP + Sulfate <=> Diphosphate + Adenylyl sulfate (R00529, EC 2.7.7.4). Catalysed by sulfate adenylyltransferase subunit 1: AUT26_15145; sulfate adenylyltransferase subunit 2: AUT26_15150.
Pyruvate + L-Aspartate 4-semialdehyde => (2S,4S)-4-Hydroxy-2,3,4,5-tetrahydrodipicolinate. L-Aspartate 4-semialdehyde + Pyruvate <=> (2S,4S)-4-Hydroxy-2,3,4,5-tetrahydrodipicolinate + H2O (R10147, EC 4.3.3.7). Catalysed by 4-hydroxy-tetrahydrodipicolinate synthase: AUT26_03560, AUT26_04795, AUT26_06955.
(2S,4S)-4-Hydroxy-2,3,4,5-tetrahydrodipicolinate => 2,3,4,5-Tetrahydrodipicolinate. 2,3,4,5-Tetrahydrodipicolinate + NAD+ + H2O <=> (2S,4S)-4-Hydroxy-2,3,4,5-tetrahydrodipicolinate + NADH + H+ (R04198, EC 1.17.1.8). Catalysed by 4-hydroxy-tetrahydrodipicolinate reductase: AUT26_06935.
(2S,4S)-4-Hydroxy-2,3,4,5-tetrahydrodipicolinate => 2,3,4,5-Tetrahydrodipicolinate. 2,3,4,5-Tetrahydrodipicolinate + NADP+ + H2O <=> (2S,4S)-4-Hydroxy-2,3,4,5-tetrahydrodipicolinate + NADPH + H+ (R04199, EC 1.17.1.8). Catalysed by 4-hydroxy-tetrahydrodipicolinate reductase: AUT26_06935.

## Other genes on the map
AUT26_14725: aspartate-semialdehyde dehydrogenase [K00133; EC 1.2.1.11]
